Peptidoglycan biosynthesis - Pseudomonas sp. NyZ201
KEGG pathway psny00550
Organism: Pseudomonas sp. NyZ201 (Prokaryotes > Bacteria > other Gammaproteobacteria > Pseudomonas)
The steps and any description are KEGG's general ones. This genome's genes are matched to them by orthology.
Only part of this genome's gene assignments is listed here.
Class: Metabolism > Glycan biosynthesis and metabolism

Peptidoglycan is a macromolecule made of long aminosugar strands cross-linked by short peptides. It forms the cell wall in bacteria surrounding the cytoplasmic membrane. The glycan strands are typically comprised of repeating N-acetylglucosamine (GlcNAc) and N-acetylmuramic acid (MurNAc) disaccharides. Each MurNAc is linked to a peptide of three to five amino acid residues. Disaccharide subunits are first assembled on the cytoplasmic side of the bacterial membrane on a polyisoprenoid anchor (lipid I and II). Polymerization of disaccharide subunits by transglycosylases and cross-linking of glycan strands by transpeptidases occur on the other side of the membrane. Bacterial cell wall biosynthesis inhibitors form a major class of antibiotics.

Reactions:
  UDP-N-acetyl-alpha-D-glucosamine => UDP-N-acetyl-3-(1-carboxyvinyl)-D-glucosamine. Phosphoenolpyruvate + UDP-N-acetyl-alpha-D-glucosamine <=> UDP-N-acetyl-3-(1-carboxyvinyl)-D-glucosamine + Orthophosphate (R00660, EC 2.5.1.7). Catalysed by UDP-N-acetylglucosamine 1-carboxyvinyltransferase: murA (ACPFMA_23595).
  UDP-N-acetyl-3-(1-carboxyvinyl)-D-glucosamine => UDP-N-acetylmuramate. UDP-N-acetylmuramate + NAD+ <=> UDP-N-acetyl-3-(1-carboxyvinyl)-D-glucosamine + NADH + H+ (R03191, EC 1.3.1.98). Catalysed by UDP-N-acetylmuramate dehydrogenase: murB (ACPFMA_08000).
  UDP-N-acetylmuramoyl-L-alanine => UDP-N-acetylmuramoyl-L-alanyl-D-glutamate. ATP + UDP-N-acetylmuramoyl-L-alanine + D-Glutamate <=> ADP + Orthophosphate + UDP-N-acetylmuramoyl-L-alanyl-D-glutamate (R02783, EC 6.3.2.9). Catalysed by UDP-N-acetylmuramoylalanine--D-glutamate ligase: murD (ACPFMA_05320).
  UDPMurNAc(oyl-L-Ala-D-gamma-Glu-L-Lys-D-Ala-D-Ala) + di-trans,poly-cis-Undecaprenyl phosphate => MurAc(oyl-L-Ala-D-gamma-Glu-L-Lys-D-Ala-D-Ala)-diphospho-undecaprenol. UDPMurNAc(oyl-L-Ala-D-gamma-Glu-L-Lys-D-Ala-D-Ala) + di-trans,poly-cis-Undecaprenyl phosphate <=> UMP + MurAc(oyl-L-Ala-D-gamma-Glu-L-Lys-D-Ala-D-Ala)-diphospho-undecaprenol (R05629, EC 2.7.8.13). Catalysed by phospho-N-acetylmuramoyl-pentapeptide-transferase: mraY (ACPFMA_05315).
  MurAc(oyl-L-Ala-D-gamma-Glu-L-Lys-D-Ala-D-Ala)-diphospho-undecaprenol => Undecaprenyl-diphospho-N-acetylmuramoyl-(N-acetylglucosamine)-L-alanyl-gamma-D-glutamyl-L-lysyl-D-alanyl-D-alanine. MurAc(oyl-L-Ala-D-gamma-Glu-L-Lys-D-Ala-D-Ala)-diphospho-undecaprenol + UDP-N-acetyl-alpha-D-glucosamine <=> Undecaprenyl-diphospho-N-acetylmuramoyl-(N-acetylglucosamine)-L-alanyl-gamma-D-glutamyl-L-lysyl-D-alanyl-D-alanine + UDP (R05662, EC 2.4.1.227). Catalysed by UDP-N-acetylglucosamine--N-acetylmuramyl-(pentapeptide) pyrophosphoryl-undecaprenol N-acetylglucosamine transferase: murG (ACPFMA_05330).
  UDP-N-acetylmuramoyl-L-alanyl-D-glutamate => UDP-N-acetylmuramoyl-L-alanyl-gamma-D-glutamyl-meso-2,6-diaminopimelate. ATP + UDP-N-acetylmuramoyl-L-alanyl-D-glutamate + meso-2,6-Diaminoheptanedioate <=> ADP + Orthophosphate + UDP-N-acetylmuramoyl-L-alanyl-gamma-D-glutamyl-meso-2,6-diaminopimelate (R02788, EC 6.3.2.13). Catalysed by UDP-N-acetylmuramoyl-L-alanyl-D-glutamate--2,6-diaminopimelate ligase: ACPFMA_05305.
  UDP-N-acetylmuramoyl-L-alanyl-D-glutamyl-6-carboxy-L-lysyl-D-alanyl-D-alanine + di-trans,poly-cis-Undecaprenyl phosphate => Undecaprenyl-diphospho-N-acetylmuramoyl-L-alanyl-D-glutamyl-meso-2,6-diaminopimeloyl-D-alanyl-D-alanine. UDP-N-acetylmuramoyl-L-alanyl-D-glutamyl-6-carboxy-L-lysyl-D-alanyl-D-alanine + di-trans,poly-cis-Undecaprenyl phosphate <=> UMP + Undecaprenyl-diphospho-N-acetylmuramoyl-L-alanyl-D-glutamyl-meso-2,6-diaminopimeloyl-D-alanyl-D-alanine (R05630, EC 2.7.8.13). Catalysed by phospho-N-acetylmuramoyl-pentapeptide-transferase: mraY.
  Undecaprenyl-diphospho-N-acetylmuramoyl-L-alanyl-D-glutamyl-meso-2,6-diaminopimeloyl-D-alanyl-D-alanine => Undecaprenyl-diphospho-N-acetylmuramoyl-(N-acetylglucosamine)-L-alanyl-D-glutamyl-meso-2,6-diaminopimeloyl-D-alanyl-D-alanine. Undecaprenyl-diphospho-N-acetylmuramoyl-L-alanyl-D-glutamyl-meso-2,6-diaminopimeloyl-D-alanyl-D-alanine + UDP-N-acetyl-alpha-D-glucosamine <=> Undecaprenyl-diphospho-N-acetylmuramoyl-(N-acetylglucosamine)-L-alanyl-D-glutamyl-meso-2,6-diaminopimeloyl-D-alanyl-D-alanine + UDP (R05032, EC 2.4.1.227). Catalysed by UDP-N-acetylglucosamine--N-acetylmuramyl-(pentapeptide) pyrophosphoryl-undecaprenol N-acetylglucosamine transferase: murG.
  UDP-N-acetyl-3-(1-carboxyvinyl)-D-glucosamine => UDP-N-acetylmuramate. UDP-N-acetylmuramate + NADP+ <=> UDP-N-acetyl-3-(1-carboxyvinyl)-D-glucosamine + NADPH + H+ (R03192, EC 1.3.1.98). Catalysed by UDP-N-acetylmuramate dehydrogenase: murB.
  trans,trans-Farnesyl diphosphate => di-trans,poly-cis-Undecaprenyl diphosphate. trans,trans-Farnesyl diphosphate + 8 Isopentenyl diphosphate <=> di-trans,poly-cis-Undecaprenyl diphosphate + 8 Diphosphate (R06447, EC 2.5.1.31). Catalysed by undecaprenyl diphosphate synthase: uppS (ACPFMA_22650).

Other genes on the map:
  ftsW (ACPFMA_05325): peptidoglycan glycosyltransferase [K03588; EC 2.4.99.28]
  mtgA (ACPFMA_01435): peptidoglycan glycosyltransferase [K03814; EC 2.4.99.28]
  mrcB (ACPFMA_04270): penicillin-binding protein 1B [K05365; EC 2.4.99.28, 3.4.16.4]
  ACPFMA_01560: penicillin-binding protein 1A [K05366; EC 2.4.99.28, 3.4.16.4]
  pbpC (ACPFMA_25615): penicillin-binding protein 1C [K05367; EC 2.4.99.28]
  mrdA (ACPFMA_03550): penicillin-binding protein 2 [K05515; EC 3.4.16.4]
  mrdA (ACPFMA_10410): penicillin-binding protein 2 [K05515; EC 3.4.16.4]
  rodA (ACPFMA_03555): peptidoglycan glycosyltransferase [K05837; EC 2.4.99.28]
